AGORA2 Staphylococcus aureus M0494: NAD metabolism
Organism: Staphylococcus aureus M0494
10 reactions and 8 genes.

1. NAD Kinase (NADK), EC 2.7.1.23
   ATP + Nicotinamide adenine dinucleotide → ADP + proton + Nicotinamide adenine dinucleotide phosphate  (cytosol)
   Genes: U1C_RS05920

2. NAD kinase (dTTP) (NADK2), EC 2.7.1.23
   dTTP + Nicotinamide adenine dinucleotide → dTDP + proton + Nicotinamide adenine dinucleotide phosphate  (cytosol)
   Genes: U1C_RS05920

3. Purine-Nucleoside Phosphorylase (PNP), EC 2.4.2.-, 2.4.2.1
   hydrogenphosphate + N-Ribosylnicotinamide ⇌ proton + Nicotinamide + alpha-D-Ribose 1-phosphate  (cytosol)
   Genes: U1C_RS11865 or U1C_RS15105

4. nicotinamidase (NNAM), EC 3.5.1.19
   Water + Nicotinamide → Nicotinate + Ammonium  (cytosol)
   Genes: U1C_RS10885

5. NAPRTase (NAPRT), EC 2.4.2.11
   proton + Nicotinate + 5-Phospho-alpha-D-ribose 1-diphosphate → Nicotinate D-ribonucleotide + Diphosphate  (cytosol)
   Genes: U1C_RS10860

6. Nicotinate-Nucleotide Adenylyltransferase (NNATr), EC 2.7.7.1, 2.7.7.18
   ATP + proton + Nicotinate D-ribonucleotide → Deamino-NAD+ + Diphosphate  (cytosol)
   Genes: 1157035.3.1047_4.peg

7. NAD synthase (nh3) (NADS1), EC 6.3.1.5, 6.3.5.1
   ATP + Deamino-NAD+ + Ammonium → AMP + proton + Nicotinamide adenine dinucleotide + Diphosphate  (cytosol)
   Genes: 1157035.3.1355.peg

8. Nicotinate-nucleotide dimethylbenzimidazole phosphoribosyltransferase (NNDMBRT), EC 2.4.2.21
   5,6-Dimethylbenzimidazole + Nicotinate D-ribonucleotide → N1-(5-Phospho-alpha-D-ribosyl)-5,6-dimethylbenzimidazole + proton + Nicotinate  (cytosol)

9. nucleotide phosphatase (NP1_r), EC 2.4.2.1
   proton + Nicotinate + alpha-D-Ribose 1-phosphate ⇌ Nicotinate D-ribonucleoside + hydrogenphosphate  (cytosol)
   Genes: U1C_RS15105 or U1C_RS11865

10. Nicotinate D-Ribonucleotide Phosphohydrolase (NT5C), EC 3.1.3.-, 3.1.3.5
   Water + Nicotinate D-ribonucleotide → Nicotinate D-ribonucleoside + hydrogenphosphate  (cytosol)
   Genes: U1C_RS14835

Genes: U1C_RS05920, 1157035.3.1355.peg, U1C_RS10860, U1C_RS10885, 1157035.3.1047_4.peg, U1C_RS15105, U1C_RS11865, U1C_RS14835